KBase model GCF_000550765.1: Lipopolysaccharide Biosynthesis / Recycling
Organism: Komagataeibacter xylinus E25
10 reactions.
The model file names no subsystems; reactions are grouped by the subsystem or pathway that their identifiers have in BiGG, VMH, KEGG or MetaCyc, so a group may be only a fragment of its pathway.

reaction | equation | compartment | EC | gene rule | PMID
LPS heptose kinase I (LPS core synthesis) | ATP + heptosyl-heptosyl-kdo2-lipidA → ADP + 4 H+ + phospho-heptosyl-heptosyl-kdo2-lipidA | cytosol | - | - | -
heptosyltransferase III (LPS core synthesis) | ADP-L-glycero-D-manno-heptose + phospho-heptosyl-heptosyl-kdo2-lipidA → ADP + heptosyl-phospho-heptosyl-heptosyl-kdo2-lipidA | cytosol | - | - | -
LPS heptose kinase II (LPS core synthesis) | ATP + heptosyl-phospho-heptosyl-heptosyl-kdo2-lipidA → ADP + H+ + phospho-heptosyl-phospho-heptosyl-heptosyl-kdo2-lipidA | cytosol | - | - | -
3-deoxy-D-manno-octulosonic acid transferase III (LPS core biosynthesis) | CMP-KDO + phospho-heptosyl-phospho-heptosyl-heptosyl-kdo2-lipidA → CMP + H+ + kdo-phospho-heptosyl-phospho-heptosyl-heptosyl-kdo2-lipidA | cytosol | - | - | -
rhamnosyltransferase I (LPS core biosynthesis) | 4 H+ + dTDP-rhamnose + kdo-phospho-heptosyl-phospho-heptosyl-heptosyl-kdo2-lipidA → dTDP + inner core oligosaccharide lipid A | cytosol | - | - | -
glucosyltransferase I (LPS core synthesis) | UDP-glucose + inner core oligosaccharide lipid A → UDP + 4 H+ + glucosyl-inner core oligosaccharide lipid A | cytosol | - | - | -
galactosyltransferase I (LPS core synthesis) | UDP-glucose + glucosyl-inner core oligosaccharide lipid A → UDP + galactosyl-glucosyl-inner core oligosaccharide lipid A | cytosol | - | - | -
glucosyltransferase II (LPS core synthesis) | UDP-glucose + galactosyl-glucosyl-inner core oligosaccharide lipid A → UDP + glucosyl-galactosyl-glucosyl-inner core oligosaccharide lipid A | cytosol | - | - | -
glucosyltransferase III (LPS core synthesis) | UDP-glucose + glucosyl-galactosyl-glucosyl-inner core oligosaccharide lipid A → UDP + glucosyl-glucosyl-galactosyl-glucosyl-inner core oligosaccharide lipid A | cytosol | - | - | -
heptosyltransferase IV (LPS core synthesis) | ADP-L-glycero-D-manno-heptose + glucosyl-glucosyl-galactosyl-glucosyl-inner core oligosaccharide lipid A → ADP + core oligosaccharide lipid A | cytosol | - | - | -